Phenylalanine, tyrosine and tryptophan biosynthesis in an organism or community that the file does not name
Subsystem of bin52_SPAdes_re-assembly_contigs.fa_assembly.RAST.mdl (vicru93/Community-scale-metabolic-modelling-in-AD), a genome-scale metabolic model of an organism or community that the file does not name. It holds 3 reactions and 2 genes.
The model file names no subsystems; reactions are grouped by the subsystem or pathway that their identifiers have in BiGG, VMH, KEGG or MetaCyc, so a group may be only a fragment of its pathway.

1. N-(5-Phospho-beta-D-ribosyl)anthranilate ketol-isomerase (rxn02508_c0), EC 5.3.1.24
   N-5-phosphoribosyl-anthranilate <-> 1-(2-carboxyphenylamino)-1-deoxyribulose 5-phosphate  (cytosol)
   Genes: bin52_SPAdes_re-assembly_contigs.fa_assembly.RAST.CDS.686_mRNA and bin52_SPAdes_re-assembly_contigs.fa_assembly.RAST.CDS.686

2. Chorismate pyruvatemutase (rxn01256_c0), EC 5.4.99.5
   Chorismate -> Prephenate  (cytosol)

3. prephenate hydro-lyase (decarboxylating; phenylpyruvate-forming) (rxn01000_c0), EC 4.2.1.51, 4.2.1.91
   H+ + Prephenate -> H2O + CO2 + Phenylpyruvate  (cytosol)

Genes: bin52_SPAdes_re-assembly_contigs.fa_assembly.RAST.CDS.686_mRNA, bin52_SPAdes_re-assembly_contigs.fa_assembly.RAST.CDS.686